Fatty acid synthesis in Enterococcus faecalis DAPTO 512
Subsystem of AGORA2 Enterococcus faecalis DAPTO 512, a genome-scale metabolic model of Enterococcus faecalis DAPTO 512, version 2.01. It holds 117 reactions and 8 genes.

- 2-methylpropionyl-ACP,isobutyryl-ACP + H+ + Malonyl-[acyl-carrier protein] -> 4-methyl-3-oxo-pentanoyl-ACP + acyl carrier protein + CO2 in the cytosol. 2-methylpropionyl-ACPmalonyl-[acyl-carrier-protein] C-acyltransferase (decarboxylating) (EC 2.3.1.41), encoded by HMPREF9492_RS07860 and (HMPREF9492_RS06925 or HMPREF9492_RS07835).
- 4-methyl-3-oxo-pentanoyl-ACP + H+ + NADPH <-> 4-methyl-3-hydroxy-pentanoyl-ACP + NADP+ in the cytosol. 4-methyl-3-oxo-pentanoyl-ACPNADP+ oxidoreductase (EC 1.1.1.100), encoded by HMPREF9492_RS14835 or HMPREF9492_RS07840.
- 3-methylbutanoyl-ACP,isovaleryl-ACP + H+ + Malonyl-[acyl-carrier protein] -> 5-methyl-3-oxo-hexanoyl-ACP + acyl carrier protein + CO2 in the cytosol. 3-methylbutanoyl-ACPmalonyl-[acyl-carrier-protein] C-acyltransferase (decarboxylating) (EC 2.3.1.41), encoded by (HMPREF9492_RS07835 or HMPREF9492_RS06925) and HMPREF9492_RS07860.
- 5-methyl-3-oxo-hexanoyl-ACP + H+ + NADPH <-> 5-methyl-3-hydroxy-hexanoyl-ACP + NADP+ in the cytosol. 5-methyl-3-oxo-hexanoyl-ACPNADP+ oxidoreductase (EC 1.1.1.100), encoded by HMPREF9492_RS07840 or HMPREF9492_RS14835.
- 5-methyl-3-hydroxy-hexanoyl-ACP -> 5-methyl-trans-hex-2-enoyl-ACP + H2O in the cytosol. 5-methyl-3-hydroxy-hexanoyl-ACP hydro-lyase (EC 4.2.1.59), no gene assigned.
- 5-methyl-trans-hex-2-enoyl-ACP + H+ + NADH -> 5-methyl-hexanoyl-ACP + NAD+ in the cytosol. 5-methyl-trans-hex-2-enoyl-ACPNAD+ oxidoreductase (A-specific) (EC 1.3.1.9), encoded by HMPREF9492_RS06930.
- 5-methyl-hexanoyl-ACP + H+ + Malonyl-[acyl-carrier protein] -> 7-methyl-3-oxo-octanoyl-ACP + acyl carrier protein + CO2 in the cytosol. 5-methyl-hexanoyl-ACPmalonyl-[acyl-carrier-protein] C-acyltransferase (decarboxylating) (EC 2.3.1.41), encoded by (HMPREF9492_RS07835 or HMPREF9492_RS06925) and HMPREF9492_RS07860.
- 7-methyl-3-oxo-octanoyl-ACP + H+ + NADPH <-> 7-methyl-3-hydroxy-octanoyl-ACP + NADP+ in the cytosol. 7-methyl-3-oxo-octanoyl-ACPNADP+ oxidoreductase (EC 1.1.1.100), encoded by HMPREF9492_RS14835 or HMPREF9492_RS07840.
- 7-methyl-3-hydroxy-octanoyl-ACP -> 7-methyl-trans-oct-2-enoyl-ACP + H2O in the cytosol. 7-methyl-3-hydroxy-octanoyl-ACP hydro-lyase (EC 4.2.1.59), no gene assigned.
- 7-methyl-trans-oct-2-enoyl-ACP + H+ + NADH -> 7-methyl-octanoyl-ACP + NAD+ in the cytosol. 7-methyl-trans-oct-2-enoyl-ACPNAD+ oxidoreductase (A-specific) (EC 1.3.1.9), encoded by HMPREF9492_RS06930.
- 7-methyl-octanoyl-ACP + H+ + Malonyl-[acyl-carrier protein] -> 9-methyl-3-oxo-decanoyl-ACP + acyl carrier protein + CO2 in the cytosol. 7-methyl-octanoyl-ACPmalonyl-[acyl-carrier-protein] C-acyltransferase (decarboxylating) (EC 2.3.1.41), encoded by (HMPREF9492_RS07835 or HMPREF9492_RS06925) and HMPREF9492_RS07860.
- 9-methyl-3-oxo-decanoyl-ACP + H+ + NADPH <-> 9-methyl-3-hydroxy-decanoyl-ACP + NADP+ in the cytosol. 9-methyl-3-oxo-decanoyl-ACPNADP+ oxidoreductase (EC 1.1.1.100), encoded by HMPREF9492_RS14835 or HMPREF9492_RS07840.
- 9-methyl-3-hydroxy-decanoyl-ACP -> 9-methyl-trans-dec-2-enoyl-ACP + H2O in the cytosol. 9-methyl-3-hydroxy-decanoyl-ACP hydro-lyase (EC 4.2.1.59), no gene assigned.
- 9-methyl-trans-dec-2-enoyl-ACP + H+ + NADH -> 9-methyl-decanoyl-ACP + NAD+ in the cytosol. 9-methyl-trans-dec-2-enoyl-ACPNAD+ oxidoreductase (A-specific) (EC 1.3.1.9), encoded by HMPREF9492_RS06930.
- 9-methyl-decanoyl-ACP + H+ + Malonyl-[acyl-carrier protein] -> 11-methyl-3-oxo-dodecanoyl-ACP + acyl carrier protein + CO2 in the cytosol. 9-methyl-decanoyl-ACPmalonyl-[acyl-carrier-protein] C-acyltransferase (decarboxylating) (EC 2.3.1.41), encoded by (HMPREF9492_RS07835 or HMPREF9492_RS06925) and HMPREF9492_RS07860.
- 11-methyl-3-oxo-dodecanoyl-ACP + H+ + NADPH <-> 11-methyl-3-hydroxy-dodecanoyl-ACP + NADP+ in the cytosol. 11-methyl-3-oxo-dodecanoyl-ACPNADP+ oxidoreductase (EC 1.1.1.100), encoded by HMPREF9492_RS14835 or HMPREF9492_RS07840.
- 11-methyl-3-hydroxy-dodecanoyl-ACP -> 11-methyl-trans-dodec-2-enoyl-ACP + H2O in the cytosol. 11-methyl-3-hydroxy-dodecanoyl-ACP hydro-lyase (EC 4.2.1.59), no gene assigned.
- 11-methyl-trans-dodec-2-enoyl-ACP + H+ + NADH -> 11-methyl-dodecanoyl-ACP + NAD+ in the cytosol. 11-methyl-trans-dodec-2-enoyl-ACPNAD+ oxidoreductase (A-specific) (EC 1.3.1.9), encoded by HMPREF9492_RS06930.
- 11-methyl-dodecanoyl-ACP + H+ + Malonyl-[acyl-carrier protein] -> 13-methyl-3-oxo-tetra-decanoyl-ACP + acyl carrier protein + CO2 in the cytosol. 11-methyl-dodecanoyl-ACPmalonyl-[acyl-carrier-protein] C-acyltransferase (decarboxylating) (EC 2.3.1.41), encoded by (HMPREF9492_RS07835 or HMPREF9492_RS06925) and HMPREF9492_RS07860.
- 13-methyl-3-oxo-tetra-decanoyl-ACP + H+ + NADPH <-> 13-methyl-3-hydroxy-tetra-decanoyl-ACP + NADP+ in the cytosol. 13-methyl-3-oxo-tetra-decanoyl-ACPNADP+ oxidoreductase (EC 1.1.1.100), encoded by HMPREF9492_RS07840 or HMPREF9492_RS14835.
- 13-methyl-3-hydroxy-tetra-decanoyl-ACP -> 13-methyl-trans-tetra-dec-2-enoyl-ACP + H2O in the cytosol. 13-methyl-3-hydroxy-tetra-decanoyl-ACP hydro-lyase (EC 4.2.1.59), no gene assigned.
- 13-methyl-trans-tetra-dec-2-enoyl-ACP + H+ + NADH -> 13-methyl-tetra-decanoyl-ACP + NAD+ in the cytosol. 13-methyl-trans-tetra-dec-2-enoyl-ACPNAD+ oxidoreductase (A-specific) (EC 1.3.1.9), encoded by HMPREF9492_RS06930.
- 13-methyl-tetra-decanoyl-ACP + H+ + Malonyl-[acyl-carrier protein] -> 15-methyl-3-oxo-hexa-decanoyl-ACP + acyl carrier protein + CO2 in the cytosol. 13-methyl-tetra-decanoyl-ACPmalonyl-[acyl-carrier-protein] C-acyltransferase (decarboxylating) (EC 2.3.1.41), encoded by HMPREF9492_RS07860 and (HMPREF9492_RS06925 or HMPREF9492_RS07835).
- 15-methyl-3-oxo-hexa-decanoyl-ACP + H+ + NADPH <-> 15-methyl-3-hydroxy-hexa-decanoyl-ACP + NADP+ in the cytosol. 15-methyl-3-oxo-hexa-decanoyl-ACPNADP+ oxidoreductase (EC 1.1.1.100), encoded by HMPREF9492_RS07840 or HMPREF9492_RS14835.
- 15-methyl-3-hydroxy-hexa-decanoyl-ACP -> 15-methyl-trans-hexa-dec-2-enoyl-ACP + H2O in the cytosol. 15-methyl-3-hydroxy-hexa-decanoyl-ACP hydro-lyase (EC 4.2.1.59), no gene assigned.
- 15-methyl-trans-hexa-dec-2-enoyl-ACP + H+ + NADH -> 15-methyl-hexa-decanoyl-ACP + NAD+ in the cytosol. 15-methyl-trans-hexa-dec-2-enoyl-ACPNAD+ oxidoreductase (A-specific) (EC 1.3.1.9), encoded by HMPREF9492_RS06930.
- 2-methylbutanoyl-ACP,2-methylbutyryl-ACP + H+ + Malonyl-[acyl-carrier protein] -> 4-methyl-3-oxo-hexanoyl-ACP + acyl carrier protein + CO2 in the cytosol. 4-methyl-3-oxo-hexanoyl-ACPmalonyl-[acyl-carrier-protein] C-acyltransferase (decarboxylating) (EC 2.3.1.41), encoded by HMPREF9492_RS07860 and (HMPREF9492_RS06925 or HMPREF9492_RS07835).
- 4-methyl-3-oxo-hexanoyl-ACP + H+ + NADPH <-> 4-methyl-3-hydroxy-hexanoyl-ACP + NADP+ in the cytosol. 4-methyl-3-oxo-hexanoyl-ACPNADP+ oxidoreductase (EC 1.1.1.100), encoded by HMPREF9492_RS14835 or HMPREF9492_RS07840.
- 4-methyl-3-hydroxy-hexanoyl-ACP -> 4-methyl-trans-hex-2-enoyl-ACP + H2O in the cytosol. 4-methyl-3-hydroxy-hexanoyl-ACP hydro-lyase (EC 4.2.1.59), no gene assigned.
- 4-methyl-trans-hex-2-enoyl-ACP + H+ + NADH -> 4-methyl-hexanoyl-ACP + NAD+ in the cytosol. 4-methyl-trans-hex-2-enoyl-ACPNAD+ oxidoreductase (A-specific) (EC 1.3.1.9), encoded by HMPREF9492_RS06930.
- 4-methyl-hexanoyl-ACP + H+ + Malonyl-[acyl-carrier protein] -> 6-methyl-3-oxo-octanoyl-ACP + acyl carrier protein + CO2 in the cytosol. 4-methyl-hexanoyl-ACPmalonyl-[acyl-carrier-protein] C-acyltransferase (decarboxylating) (EC 2.3.1.41), encoded by HMPREF9492_RS07860 and (HMPREF9492_RS07835 or HMPREF9492_RS06925).
- 6-methyl-3-oxo-octanoyl-ACP + H+ + NADPH <-> 6-methyl-3-hydroxy-octanoyl-ACP + NADP+ in the cytosol. 6-methyl-3-oxo-octanoyl-ACPNADP+ oxidoreductase (EC 1.1.1.100), encoded by HMPREF9492_RS07840 or HMPREF9492_RS14835.
- 6-methyl-3-hydroxy-octanoyl-ACP -> 6-methyl-trans-oct-2-enoyl-ACP + H2O in the cytosol. 6-methyl-3-hydroxy-octanoyl-ACP hydro-lyase (EC 4.2.1.59), no gene assigned.
- 6-methyl-trans-oct-2-enoyl-ACP + H+ + NADH -> 6-methyl-octanoyl-ACP + NAD+ in the cytosol. 6-methyl-trans-oct-2-enoyl-ACPNAD+ oxidoreductase (A-specific) (EC 1.3.1.9), encoded by HMPREF9492_RS06930.
- 6-methyl-octanoyl-ACP + H+ + Malonyl-[acyl-carrier protein] -> 8-methyl-3-oxo-decanoyl-ACP + acyl carrier protein + CO2 in the cytosol. 6-methyl-octanoyl-ACPmalonyl-[acyl-carrier-protein] C-acyltransferase (decarboxylating) (EC 2.3.1.41), encoded by HMPREF9492_RS07860 and (HMPREF9492_RS07835 or HMPREF9492_RS06925).
- 8-methyl-3-oxo-decanoyl-ACP + H+ + NADPH <-> 8-methyl-3-hydroxy-decanoyl-ACP + NADP+ in the cytosol. 8-methyl-3-oxo-decanoyl-ACPNADP+ oxidoreductase (EC 1.1.1.100), encoded by HMPREF9492_RS14835 or HMPREF9492_RS07840.
- 8-methyl-3-hydroxy-decanoyl-ACP -> 8-methyl-trans-dec-2-enoyl-ACP + H2O in the cytosol. 8-methyl-3-hydroxy-decanoyl-ACP hydro-lyase (EC 4.2.1.59), no gene assigned.
- 8-methyl-trans-dec-2-enoyl-ACP + H+ + NADH -> 8-methyl-decanoyl-ACP + NAD+ in the cytosol. 8-methyl-trans-dec-2-enoyl-ACPNAD+ oxidoreductase (A-specific) (EC 1.3.1.9), encoded by HMPREF9492_RS06930.
- 8-methyl-decanoyl-ACP + H+ + Malonyl-[acyl-carrier protein] -> 10-methyl-3-oxo-dodecanoyl-ACP + acyl carrier protein + CO2 in the cytosol. 8-methyl-decanoyl-ACPmalonyl-[acyl-carrier-protein] C-acyltransferase (decarboxylating) (EC 2.3.1.41), encoded by (HMPREF9492_RS07835 or HMPREF9492_RS06925) and HMPREF9492_RS07860.
- 10-methyl-3-oxo-dodecanoyl-ACP + H+ + NADPH <-> 10-methyl-3-hydroxy-dodecanoyl-ACP + NADP+ in the cytosol. 10-methyl-3-oxo-dodecanoyl-ACPNADP+ oxidoreductase (EC 1.1.1.100), encoded by HMPREF9492_RS07840 or HMPREF9492_RS14835.
- 10-methyl-3-hydroxy-dodecanoyl-ACP -> 10-methyl-trans-dodec-2-enoyl-ACP + H2O in the cytosol. 10-methyl-3-hydroxy-dodecanoyl-ACP hydro-lyase (EC 4.2.1.59), no gene assigned.
- 10-methyl-trans-dodec-2-enoyl-ACP + H+ + NADH -> 10-methyl-dodecanoyl-ACP + NAD+ in the cytosol. 10-methyl-trans-dodec-2-enoyl-ACPNAD+ oxidoreductase (A-specific) (EC 1.3.1.9), encoded by HMPREF9492_RS06930.
- 10-methyl-dodecanoyl-ACP + H+ + Malonyl-[acyl-carrier protein] -> 12-methyl-3-oxo-tetra-decanoyl-ACP + acyl carrier protein + CO2 in the cytosol. 10-methyl-dodecanoyl-ACPmalonyl-[acyl-carrier-protein] C-acyltransferase (decarboxylating) (EC 2.3.1.41), encoded by HMPREF9492_RS07860 and (HMPREF9492_RS07835 or HMPREF9492_RS06925).
- 12-methyl-3-oxo-tetra-decanoyl-ACP + H+ + NADPH <-> 12-methyl-3-hydroxy-tetra-decanoyl-ACP + NADP+ in the cytosol. 12-methyl-3-oxo-tetra-decanoyl-ACPNADP+ oxidoreductase (EC 1.1.1.100), encoded by HMPREF9492_RS14835 or HMPREF9492_RS07840.
- 12-methyl-3-hydroxy-tetra-decanoyl-ACP -> 12-methyl-trans-tetra-dec-2-enoyl-ACP + H2O in the cytosol. 12-methyl-3-hydroxy-tetra-decanoyl-ACP hydro-lyase (EC 4.2.1.59), no gene assigned.
- 12-methyl-trans-tetra-dec-2-enoyl-ACP + H+ + NADH -> 12-methyl-tetra-decanoyl-ACP + NAD+ in the cytosol. 12-methyl-trans-tetra-dec-2-enoyl-ACPNAD+ oxidoreductase (A-specific) (EC 1.3.1.9), encoded by HMPREF9492_RS06930.
- 12-methyl-tetra-decanoyl-ACP + H+ + Malonyl-[acyl-carrier protein] -> 14-methyl-3-oxo-hexa-decanoyl-ACP + acyl carrier protein + CO2 in the cytosol. 12-methyl-tetra-decanoyl-ACPmalonyl-[acyl-carrier-protein] C-acyltransferase (decarboxylating) (EC 2.3.1.41), encoded by HMPREF9492_RS07860 and (HMPREF9492_RS07835 or HMPREF9492_RS06925).
- 14-methyl-3-oxo-hexa-decanoyl-ACP + H+ + NADPH <-> 14-methyl-3-hydroxy-hexa-decanoyl-ACP + NADP+ in the cytosol. 14-methyl-3-oxo-hexa-decanoyl-ACPNADP+ oxidoreductase (EC 1.1.1.100), encoded by HMPREF9492_RS14835 or HMPREF9492_RS07840.
- 14-methyl-3-hydroxy-hexa-decanoyl-ACP -> 14-methyl-trans-hexa-dec-2-enoyl-ACP + H2O in the cytosol. 14-methyl-3-hydroxy-hexa-decanoyl-ACP hydro-lyase (EC 4.2.1.59), no gene assigned.
- 14-methyl-trans-hexa-dec-2-enoyl-ACP + H+ + NADH -> 14-methyl-hexa-decanoyl-ACP + NAD+ in the cytosol. 14-methyl-trans-hexa-dec-2-enoyl-ACPNAD+ oxidoreductase (A-specific) (EC 1.3.1.9), encoded by HMPREF9492_RS06930.
- 10-methyl-trans-undec-2-enoyl-ACP + H+ + NADH -> 10-methyl-undecanoyl-ACP + NAD+ in the cytosol. 10-methyl-trans-undec-2-enoyl-ACPNAD+ oxidoreductase (A-specific) (EC 1.3.1.9), encoded by HMPREF9492_RS06930.
- 10-methyl-undecanoyl-ACP + H+ + Malonyl-[acyl-carrier protein] -> 12-methyl-3-oxo-tridecanoyl-ACP + acyl carrier protein + CO2 in the cytosol. 10-methyl-undecanoyl-ACPmalonyl-[acyl-carrier-protein] C-acyltransferase (decarboxylating) (EC 2.3.1.41), encoded by (HMPREF9492_RS07835 or HMPREF9492_RS06925) and HMPREF9492_RS07860.
- 12-methyl-3-oxo-tridecanoyl-ACP + H+ + NADPH <-> 12-methyl-3-hydroxy-tridecanoyl-ACP + NADP+ in the cytosol. 12-methyl-3-oxo-tridecanoyl-ACPNADP+ oxidoreductase (EC 1.1.1.100), encoded by HMPREF9492_RS14835 or HMPREF9492_RS07840.
- 12-methyl-trans-tridec-2-enoyl-ACP + H+ + NADH -> 12-methyl-tridecanoyl-ACP + NAD+ in the cytosol. 12-methyl-trans-tridec-2-enoyl-ACPNAD+ oxidoreductase (A-specific) (EC 1.3.1.9), encoded by HMPREF9492_RS06930.
- 12-methyl-tridecanoyl-ACP + H+ + Malonyl-[acyl-carrier protein] -> 14-methyl-3-oxo-pentadecanoyl-ACP + acyl carrier protein + CO2 in the cytosol. 12-methyl-tridecanoyl-ACPmalonyl-[acyl-carrier-protein] C-acyltransferase (decarboxylating) (EC 2.3.1.41), encoded by (HMPREF9492_RS06925 or HMPREF9492_RS07835) and HMPREF9492_RS07860.
- 14-methyl-3-oxo-pentadecanoyl-ACP + H+ + NADPH <-> 14-methyl-3-hydroxy-pentadecanoyl-ACP + NADP+ in the cytosol. 14-methyl-3-oxo-pentadecanoyl-ACPNADP+ oxidoreductase (EC 1.1.1.100), encoded by HMPREF9492_RS14835 or HMPREF9492_RS07840.
- 14-methyl-trans-pentadec-2-enoyl-ACP + H+ + NADH -> 14-methyl-pentadecanoyl-ACP + NAD+ in the cytosol. 14-methyl-trans-pentadec-2-enoyl-ACPNAD+ oxidoreductase (A-specific) (EC 1.3.1.9), encoded by HMPREF9492_RS06930.
- 4-methyl-trans-pent-2-enoyl-ACP + H+ + NADH -> 4-methyl-pentanoyl-ACP + NAD+ in the cytosol. 4-methyl-trans-pent-2-enoyl-ACPNAD+ oxidoreductase (A-specific) (EC 1.3.1.9), encoded by HMPREF9492_RS06930.
- 4-methyl-pentanoyl-ACP + H+ + Malonyl-[acyl-carrier protein] -> 6-methyl-3-oxo-heptanoyl-ACP + acyl carrier protein + CO2 in the cytosol. 4-methyl-pentanoyl-ACPmalonyl-[acyl-carrier-protein] C-acyltransferase (decarboxylating) (EC 2.3.1.41), encoded by (HMPREF9492_RS06925 or HMPREF9492_RS07835) and HMPREF9492_RS07860.
- 6-methyl-3-oxo-heptanoyl-ACP + H+ + NADPH <-> 6-methyl-3-hydroxy-heptanoyl-ACP + NADP+ in the cytosol. 6-methyl-3-oxo-heptanoyl-ACPNADP+ oxidoreductase (EC 1.1.1.100), encoded by HMPREF9492_RS14835 or HMPREF9492_RS07840.
- 6-methyl-trans-hept-2-enoyl-ACP + H+ + NADH -> 6-methyl-heptanoyl-ACP + NAD+ in the cytosol. 6-methyl-trans-hept-2-enoyl-ACPNAD+ oxidoreductase (A-specific) (EC 1.3.1.9), encoded by HMPREF9492_RS06930.
- 6-methyl-heptanoyl-ACP + H+ + Malonyl-[acyl-carrier protein] -> 8-methyl-3-oxo-nonanoyl-ACP + acyl carrier protein + CO2 in the cytosol. 6-methyl-heptanoyl-ACPmalonyl-[acyl-carrier-protein] C-acyltransferase (decarboxylating) (EC 2.3.1.41), encoded by (HMPREF9492_RS07835 or HMPREF9492_RS06925) and HMPREF9492_RS07860.
- 8-methyl-3-oxo-nonanoyl-ACP + H+ + NADPH <-> 8-methyl-3-hydroxy-nonanoyl-ACP + NADP+ in the cytosol. 8-methyl-3-oxo-nonanoyl-ACPNADP+ oxidoreductase (EC 1.1.1.100), encoded by HMPREF9492_RS14835 or HMPREF9492_RS07840.
- 8-methyl-trans-non-2-enoyl-ACP + H+ + NADH -> 8-methyl-nonanoyl-ACP + NAD+ in the cytosol. 8-methyl-trans-non-2-enoyl-ACPNAD+ oxidoreductase (A-specific) (EC 1.3.1.9), encoded by HMPREF9492_RS06930.
- 8-methyl-nonanoyl-ACP + H+ + Malonyl-[acyl-carrier protein] -> 10-methyl-3-oxo-undecanoyl-ACP + acyl carrier protein + CO2 in the cytosol. 8-methyl-nonanoyl-ACPmalonyl-[acyl-carrier-protein] C-acyltransferase (decarboxylating) (EC 2.3.1.41), encoded by HMPREF9492_RS07860 and (HMPREF9492_RS06925 or HMPREF9492_RS07835).
- 10-methyl-3-oxo-undecanoyl-ACP + H+ + NADPH <-> 10-methyl-3-hydroxy-undecanoyl-ACP + NADP+ in the cytosol. 10-methyl-3-oxo-undecanoyl-ACPNADP+ oxidoreductase (EC 1.1.1.100), encoded by HMPREF9492_RS14835 or HMPREF9492_RS07840.
- (S)-3-hydroxybutanoyl-CoA(4-) <-> crotonoyl-CoA(4-) + H2O in the cytosol. 3-hydroxyacyl-CoA dehydratase (3-hydroxybutanoyl-CoA) (EC 4.2.1.17), encoded by WP_002357164.1.
- 2-Methylprop-2-enoyl-CoA + H2O -> (S)-3-Hydroxyisobutyryl-CoA in the cytosol. 3-hydroxyacyl-CoA dehydratase (3-hydroxyisobutyryl-CoA) (EC 4.2.1.17), encoded by WP_002357164.1.
- (S)-3-Hydroxyoctanoyl-CoA <-> H2O + trans-Oct-2-enoyl-CoA in the cytosol. 3-hydroxyacyl-CoA dehydratase (3-hydroxyoctanoyl-CoA) (EC 4.2.1.17), encoded by WP_002357164.1.
- (S)-3-Hydroxydecanoyl-CoA <-> trans-Dec-2-enoyl-CoA + H2O in the cytosol. 3-hydroxyacyl-CoA dehydratase (3-hydroxydecanoyl-CoA) (EC 4.2.1.17), encoded by WP_002357164.1.
- (S)-3-Hydroxydodecanoyl-CoA <-> trans-Dodec-2-enoyl-CoA + H2O in the cytosol. 3-hydroxyacyl-CoA dehydratase (3-hydroxydodecanoyl-CoA) (EC 4.2.1.17), encoded by WP_002357164.1.
- (S)-3-Hydroxytetradecanoyl-CoA <-> H2O + trans-Tetradec-2-enoyl-CoA in the cytosol. 3-hydroxyacyl-CoA dehydratase (3-hydroxytetradecanoyl-CoA) (EC 4.2.1.17), encoded by WP_002357164.1.
- (S)-3-Hydroxyhexadecanoyl-CoA <-> H2O + trans-Hexadec-2-enoyl-CoA in the cytosol. 3-hydroxyacyl-CoA dehydratase (3-hydroxyhexadecanoyl-CoA) (EC 4.2.1.17), encoded by WP_002357164.1.
- 2-methylcrotonoyl-CoA(4-) + H2O <-> (2S,3S)-3-hydroxy-2-methylbutanoyl-CoA(4-) in the cytosol. 2-Methylprop-2-enoyl-CoA (2-Methylbut-2-enoyl-CoA) (EC 4.2.1.17), encoded by WP_002357164.1.
- ATP + CoA + tetradecanoate (n-C14:0) -> AMP + Diphosphate + Tetradecanoyl-CoA (n-C14:0CoA) in the cytosol. Fatty-Acid- Coenzyme A Ligase (Tetradecanoate) (EC 6.2.1.3), encoded by HMPREF9492_RS15575.
- ATP + CoA + Hexadecanoate (n-C16:0) -> AMP + Palmitoyl-CoA (n-C16:0CoA) + Diphosphate in the cytosol. C160 Fatty Acid Activation (EC 6.2.1.3), encoded by HMPREF9492_RS15575.
- ATP + CoA + Hexadecenoate (n-C16:1) <-> AMP + Hexadecenoyl-CoA (n-C16:1CoA) + Diphosphate in the cytosol. Fatty-Acid- Coenzyme A Ligase (Hexadecenoate), encoded by HMPREF9492_RS15575.
- ATP + CoA + octadecanoate (n-C18:0) -> AMP + Diphosphate + Stearoyl-CoA (n-C18:0CoA) in the cytosol. C180 Fatty Acid Activation (EC 6.2.1.3), encoded by HMPREF9492_RS15575.
- ATP + CoA + octadecenoate (n-C18:1) -> AMP + Octadecenoyl-CoA (n-C18:1CoA) + Diphosphate in the cytosol. C181 Fatty Acid Activation (EC 6.2.1.3), encoded by HMPREF9492_RS15575.
- ATP + CoA + Fatty acid (Anteiso-C15:0) <-> fa4coa,Anteiso-C15:0 CoA Anteisopentadecanoyl-CoA + AMP + Diphosphate in the cytosol. fatty-acid--CoA ligase (ANTEISO15) (EC 6.2.1.3), encoded by HMPREF9492_RS15575.
- ATP + CoA + Fatty acid (Anteiso-C17:0) <-> fa12coa,Anteiso-C17:0 CoA Anteisoheptadecanoyl-CoA + AMP + Diphosphate in the cytosol. fatty-acid--CoA ligase (ANTEISO17) (EC 6.2.1.3), encoded by HMPREF9492_RS15575.
- ATP + CoA + Fatty acid (Iso-C14:0) <-> AMP + fa1coa,Iso-C14:0 CoA Isotetradecanoyl-CoA + Diphosphate in the cytosol. fatty-acid--CoA ligase (ISO14) (EC 6.2.1.3), encoded by HMPREF9492_RS15575.
- ATP + CoA + Fatty acid (Iso-C15:0) <-> AMP + fa3coa,Iso-C15:0 CoA Isopentadecanoyl-CoA + Diphosphate in the cytosol. fatty-acid--CoA ligase (ISO15) (EC 6.2.1.3), encoded by HMPREF9492_RS15575.
- ATP + CoA + Fatty acid (iso-C16:0) <-> AMP + fa6coa,Iso-C16:0 CoA Isohexadecanoyl-CoA + Diphosphate in the cytosol. fatty-acid--CoA ligase (ISO16) (EC 6.2.1.3), encoded by HMPREF9492_RS15575.
- ATP + CoA + Fatty acid (Iso-C17:0) <-> AMP + fa11coa, Iso-C17:0 CoA Isoheptadecanoyl-CoA + Diphosphate in the cytosol. fatty-acid--CoA ligase (ISO17) (EC 6.2.1.3), encoded by HMPREF9492_RS15575.
- Acetyl-ACP + H+ + Malonyl-[acyl-carrier protein] -> acyl carrier protein + Acetoacetyl-ACP + CO2 in the cytosol. beta-ketoacyl-ACP synthase (EC 2.3.1.41), encoded by (HMPREF9492_RS07835 or HMPREF9492_RS06925) and HMPREF9492_RS07860.
- Acetoacetyl-ACP + H+ + NADPH <-> (3R)-3-Hydroxyacyl-[acyl-carrier protein] + NADP+ in the cytosol. 3-oxoacyl-[acyl-carrier-protein] reductase (n-C4:0) (EC 1.1.1.100), encoded by HMPREF9492_RS07840 or HMPREF9492_RS14835.
- (3R)-3-Hydroxyacyl-[acyl-carrier protein] -> But-2-enoyl-[acyl-carrier protein] + H2O in the cytosol. 3-hydroxyacyl-[acyl-carrier-protein] dehydratase (n-C4:0) (EC 4.2.1.59), no gene assigned.
- But-2-enoyl-[acyl-carrier protein] + H+ + NADH -> Butyryl-ACP (n-C4:0ACP) + NAD+ in the cytosol. enoyl-[acyl-carrier-protein] reductase (NADH) (n-C4:0) (EC 1.3.1.9), encoded by HMPREF9492_RS06930.
- Butyryl-ACP (n-C4:0ACP) + H+ + Malonyl-[acyl-carrier protein] -> 3-Oxohexanoyl-[acyl-carrier protein] + acyl carrier protein + CO2 in the cytosol. 3-oxoacyl-[acyl-carrier-protein] synthase (n-C6:0) (EC 2.3.1.41), encoded by HMPREF9492_RS07860 and (HMPREF9492_RS07835 or HMPREF9492_RS06925).
- 3-Oxohexanoyl-[acyl-carrier protein] + H+ + NADPH <-> (R)-3-Hydroxyhexanoyl-[acyl-carrier protein] + NADP+ in the cytosol. 3-oxoacyl-[acyl-carrier-protein] reductase (n-C6:0) (EC 1.1.1.100), encoded by HMPREF9492_RS14835 or HMPREF9492_RS07840.
- (R)-3-Hydroxyhexanoyl-[acyl-carrier protein] -> H2O + trans-Hex-2-enoyl-[acyl-carrier protein] in the cytosol. 3-hydroxyacyl-[acyl-carrier-protein] dehydratase (n-C6:0) (EC 4.2.1.59), no gene assigned.
- H+ + NADH + trans-Hex-2-enoyl-[acyl-carrier protein] -> Hexanoyl-ACP (n-C6:0ACP) + NAD+ in the cytosol. enoyl-[acyl-carrier-protein] reductase (NADH) (n-C6:0) (EC 1.3.1.9), encoded by HMPREF9492_RS06930.
- H+ + Hexanoyl-ACP (n-C6:0ACP) + Malonyl-[acyl-carrier protein] -> 3-Oxooctanoyl-[acyl-carrier protein] + acyl carrier protein + CO2 in the cytosol. 3-oxoacyl-[acyl-carrier-protein] synthase (n-C8:0) (EC 2.3.1.41), encoded by (HMPREF9492_RS06925 or HMPREF9492_RS07835) and HMPREF9492_RS07860.
- 3-Oxooctanoyl-[acyl-carrier protein] + H+ + NADPH <-> (R)-3-Hydroxyoctanoyl-[acyl-carrier protein] + NADP+ in the cytosol. 3-oxoacyl-[acyl-carrier-protein] reductase (n-C8:0) (EC 1.1.1.100), encoded by HMPREF9492_RS07840 or HMPREF9492_RS14835.
- (R)-3-Hydroxyoctanoyl-[acyl-carrier protein] -> H2O + trans-Oct-2-enoyl-[acyl-carrier protein] in the cytosol. 3-hydroxyacyl-[acyl-carrier-protein] dehydratase (n-C8:0) (EC 4.2.1.59), no gene assigned.
- H+ + NADH + trans-Oct-2-enoyl-[acyl-carrier protein] -> NAD+ + Octanoyl-ACP (n-C8:0ACP) in the cytosol. enoyl-[acyl-carrier-protein] reductase (NADH) (n-C8:0) (EC 1.3.1.9), encoded by HMPREF9492_RS06930.
- H+ + Malonyl-[acyl-carrier protein] + Octanoyl-ACP (n-C8:0ACP) -> 3-Oxodecanoyl-[acyl-carrier protein] + acyl carrier protein + CO2 in the cytosol. 3-oxoacyl-[acyl-carrier-protein] synthase (n-C10:0) (EC 2.3.1.41), encoded by HMPREF9492_RS07860 and (HMPREF9492_RS07835 or HMPREF9492_RS06925).
- 3-Oxodecanoyl-[acyl-carrier protein] + H+ + NADPH <-> (R)-3-Hydroxydecanoyl-[acyl-carrier protein] + NADP+ in the cytosol. 3-oxoacyl-[acyl-carrier-protein] reductase (n-C10:0) (EC 1.1.1.100), encoded by HMPREF9492_RS07840 or HMPREF9492_RS14835.
- (R)-3-Hydroxydecanoyl-[acyl-carrier protein] -> H2O + trans-Dec-2-enoyl-[acyl-carrier protein] in the cytosol. 3-hydroxyacyl-[acyl-carrier-protein] dehydratase (n-C10:0) (EC 4.2.1.59), no gene assigned.
- H+ + NADH + trans-Dec-2-enoyl-[acyl-carrier protein] -> Decanoyl-ACP (n-C10:0ACP) + NAD+ in the cytosol. enoyl-[acyl-carrier-protein] reductase (NADH) (n-C10:0) (EC 1.3.1.9), encoded by HMPREF9492_RS06930.
- Decanoyl-ACP (n-C10:0ACP) + H+ + Malonyl-[acyl-carrier protein] -> 3-Oxododecanoyl-[acyl-carrier protein] + acyl carrier protein + CO2 in the cytosol. 3-oxoacyl-[acyl-carrier-protein] synthase (n-C12:0) (EC 2.3.1.41), encoded by (HMPREF9492_RS06925 or HMPREF9492_RS07835) and HMPREF9492_RS07860.
- 3-Oxododecanoyl-[acyl-carrier protein] + H+ + NADPH <-> (R)-3-Hydroxydodecanoyl-[acyl-carrier protein] + NADP+ in the cytosol. 3-oxoacyl-[acyl-carrier-protein] reductase (n-C12:0) (EC 1.1.1.100), encoded by HMPREF9492_RS14835 or HMPREF9492_RS07840.
- (R)-3-Hydroxydodecanoyl-[acyl-carrier protein] -> H2O + trans-Dodec-2-enoyl-[acyl-carrier protein] in the cytosol. 3-hydroxyacyl-[acyl-carrier-protein] dehydratase (n-C12:0) (EC 4.2.1.59), no gene assigned.
- H+ + NADH + trans-Dodec-2-enoyl-[acyl-carrier protein] -> Dodecanoyl-ACP (n-C12:0ACP) + NAD+ in the cytosol. enoyl-[acyl-carrier-protein] reductase (NADH) (n-C12:0) (EC 1.3.1.9), encoded by HMPREF9492_RS06930.
- Dodecanoyl-ACP (n-C12:0ACP) + H+ + Malonyl-[acyl-carrier protein] -> 3-Oxotetradecanoyl-[acyl-carrier protein] + acyl carrier protein + CO2 in the cytosol. 3-oxoacyl-[acyl-carrier-protein] synthase (n-C14:0) (EC 2.3.1.41), encoded by (HMPREF9492_RS07835 or HMPREF9492_RS06925) and HMPREF9492_RS07860.
- 3-Oxotetradecanoyl-[acyl-carrier protein] + H+ + NADPH <-> (R)-3-Hydroxytetradecanoyl-[acyl-carrier protein] + NADP+ in the cytosol. 3-oxoacyl-[acyl-carrier-protein] reductase (n-C14:0) (EC 1.1.1.100), encoded by HMPREF9492_RS14835 or HMPREF9492_RS07840.
- (R)-3-Hydroxytetradecanoyl-[acyl-carrier protein] -> H2O + trans-Tetradec-2-enoyl-[acyl-carrier protein] in the cytosol. 3-hydroxyacyl-[acyl-carrier-protein] dehydratase (n-C14:0) (EC 4.2.1.59), no gene assigned.
- H+ + NADH + trans-Tetradec-2-enoyl-[acyl-carrier protein] -> Myristoyl-ACP (n-C14:0ACP) + NAD+ in the cytosol. enoyl-[acyl-carrier-protein] reductase (NADH) (n-C14:0) (EC 1.3.1.9), encoded by HMPREF9492_RS06930.
- H+ + Malonyl-[acyl-carrier protein] + Myristoyl-ACP (n-C14:0ACP) -> 3-Oxohexadecanoyl-[acyl-carrier protein] + acyl carrier protein + CO2 in the cytosol. 3-oxoacyl-[acyl-carrier-protein] synthase (n-C16:0) (EC 2.3.1.41), encoded by (HMPREF9492_RS07835 or HMPREF9492_RS06925) and HMPREF9492_RS07860.
- 3-Oxohexadecanoyl-[acyl-carrier protein] + H+ + NADPH <-> R-3-hydroxypalmitoyl-[acyl-carrier protein] + NADP+ in the cytosol. 3-oxoacyl-[acyl-carrier-protein] reductase (n-C16:0) (EC 1.1.1.100), encoded by HMPREF9492_RS14835 or HMPREF9492_RS07840.
- R-3-hydroxypalmitoyl-[acyl-carrier protein] -> H2O + trans-Hexadec-2-enoyl-[acyl-carrier protein] in the cytosol. 3-hydroxyacyl-[acyl-carrier-protein] dehydratase (n-C16:0) (EC 4.2.1.59), no gene assigned.
- H+ + NADH + trans-Hexadec-2-enoyl-[acyl-carrier protein] -> NAD+ + Palmitoyl-ACP (n-C16:0ACP) in the cytosol. enoyl-[acyl-carrier-protein] reductase (NADH) (n-C16:0) (EC 1.3.1.9), encoded by HMPREF9492_RS06930.
- H+ + Malonyl-[acyl-carrier protein] + Palmitoyl-ACP (n-C16:0ACP) -> 3-Oxooctadecanoyl-[acyl-carrier protein] + acyl carrier protein + CO2 in the cytosol. 3-oxoacyl-[acyl-carrier-protein] synthase (n-C18:0) (EC 2.3.1.41), encoded by HMPREF9492_RS07860 and (HMPREF9492_RS07835 or HMPREF9492_RS06925).
- 3-Oxooctadecanoyl-[acyl-carrier protein] + H+ + NADPH <-> (R)-3-Hydroxyoctadecanoyl-[acyl-carrier protein] + NADP+ in the cytosol. 3-oxoacyl-[acyl-carrier-protein] reductase (n-C18:0) (EC 1.1.1.100), encoded by HMPREF9492_RS14835 or HMPREF9492_RS07840.
- (R)-3-Hydroxyoctadecanoyl-[acyl-carrier protein] -> H2O + trans-octadec-2-enoyl-[acyl-carrier protein] in the cytosol. 3-hydroxyacyl-[acyl-carrier-protein] dehydratase (n-C18:0) (EC 4.2.1.59), no gene assigned.
- H+ + NADH + trans-octadec-2-enoyl-[acyl-carrier protein] -> NAD+ + Octadecanoyl-ACP (n-C18:0ACP) in the cytosol. enoyl-[acyl-carrier-protein] reductase (NADH) (n-C18:0) (EC 1.3.1.9), encoded by HMPREF9492_RS06930.